coumarins biosynthesis (engineered) in an organism or community that the file does not name
Subsystem of GCA_000742135.1 (dienerlab/2026_strain_course), a genome-scale metabolic model of an organism or community that the file does not name. It holds 6 reactions and 5 genes.

1. L-phenylalanine ammonia-lyase (trans-cinnamate-forming), EC 4.3.1.23, 4.3.1.25
   L-Phenylalanine -> NH3 + (E)-Cinnamate  (cytosol)
   Genes: KN046818_1_1270

2. L-tyrosine ammonia-lyase (trans-p-hydroxycinnamate-forming), EC 4.3.1.23, 4.3.1.25
   L-Tyrosine -> NH3 + 4-Coumarate  (cytosol)
   Genes: KN046818_1_1270

3. S-Adenosyl-L-methionine:caffeoyl-CoA 3-O-methyltransferase, EC 2.1.1.104
   S-Adenosyl-L-methionine + Caffeoyl-CoA <-> H+ + S-Adenosyl-homocysteine + Feruloyl-CoA  (cytosol)
   Genes: KN046818_1_1935

4. S-adenosyl-L-methionine:caffeoyl-CoA 3-O-methyltransferase, EC 2.1.1.104
   S-Adenosyl-L-methionine + 5-Hydroxyferuloyl-CoA <-> 2 H+ + S-Adenosyl-homocysteine + Sinapoyl-CoA  (cytosol)
   Genes: KN046818_1_1935

5. 3,4-Dihydroxy-L-phenylalanine ammonia-lyase, EC 4.3.1.23, 4.3.1.25
   L-Dopa -> NH3 + Caffeate  (cytosol)
   Genes: KN046818_1_1270

6. Ferulate:CoA ligase (AMP-forming), EC 6.2.1.34
   ATP + CoA + Ferulate -> PPi + H+ + AMP + Feruloyl-CoA  (cytosol)
   Genes: KN046818_1_1598 or KN046818_1_2155 or KN046818_1_2691